A KEGG organism pathway
Organism: Xanthomonas euvesicatoria pv. vesicatoria (Prokaryotes > Bacteria > other Gammaproteobacteria > Xanthomonas)
Genes are placed on KEGG's reference pathway by orthology. The organism may not use every step.

[Reaction sequence 1]
1. L-Leucine <=> 4-Methyl-2-oxopentanoate. L-Leucine + 2-Oxoglutarate <=> 4-Methyl-2-oxopentanoate + L-Glutamate (R01090, EC 2.6.1.42). Catalysed by branched-chain amino acid aminotransferase: ilvE (XCV0958).
2. 4-Methyl-2-oxopentanoate + Enzyme N6-(lipoyl)lysine => [Dihydrolipoyllysine-residue (2-methylpropanoyl)transferase] S-(3-methylbutanoyl)dihydrolipoyllysine. 4-Methyl-2-oxopentanoate + Thiamin diphosphate <=> 3-Methyl-1-hydroxybutyl-ThPP + CO2 (R07601, EC 1.2.4.4). Catalysed by 2-oxoisovalerate dehydrogenase E1 component subunit alpha: XCV0476; 2-oxoisovalerate dehydrogenase E1 component subunit beta: XCV0475. Then: 3-Methyl-1-hydroxybutyl-ThPP + Enzyme N6-(lipoyl)lysine <=> [Dihydrolipoyllysine-residue (2-methylpropanoyl)transferase] S-(3-methylbutanoyl)dihydrolipoyllysine + Thiamin diphosphate (R07602, EC 1.2.4.4). Catalysed by 2-oxoisovalerate dehydrogenase E1 component subunit alpha: XCV0476; 2-oxoisovalerate dehydrogenase E1 component subunit beta: XCV0475.
3. [Dihydrolipoyllysine-residue (2-methylpropanoyl)transferase] S-(3-methylbutanoyl)dihydrolipoyllysine => 3-Methylbutanoyl-CoA + Enzyme N6-(dihydrolipoyl)lysine. 3-Methylbutanoyl-CoA + Enzyme N6-(dihydrolipoyl)lysine <=> CoA + [Dihydrolipoyllysine-residue (2-methylpropanoyl)transferase] S-(3-methylbutanoyl)dihydrolipoyllysine (R04097, EC 2.3.1.168). Catalysed by 2-oxoisovalerate dehydrogenase E2 component (dihydrolipoyl transacylase): XCV0473.
4. Enzyme N6-(dihydrolipoyl)lysine => Enzyme N6-(lipoyl)lysine. Enzyme N6-(dihydrolipoyl)lysine + NAD+ <=> Enzyme N6-(lipoyl)lysine + NADH + H+ (R07618, EC 1.8.1.4). Catalysed by dihydrolipoyl dehydrogenase: XCV2303, lpd (XCV1576), lpdA (XCV3777).
5. From the product of step 3: 3-Methylbutanoyl-CoA => 3-Methylcrotonyl-CoA. 3-Methylbutanoyl-CoA + FAD <=> 3-Methylcrotonyl-CoA + FADH2 (R04095, EC 1.3.8.4). Catalysed by isovaleryl-CoA dehydrogenase: acdA (XCV0273).
6. 3-Methylcrotonyl-CoA => 3-Methylglutaconyl-CoA. ATP + 3-Methylcrotonyl-CoA + HCO3- <=> ADP + Orthophosphate + 3-Methylglutaconyl-CoA (R04138, EC 6.4.1.4). Catalysed by 3-methylcrotonyl-CoA carboxylase alpha subunit: accC (XCV0271); 3-methylcrotonyl-CoA carboxylase beta subunit: accD (XCV0272).
7. 3-Methylglutaconyl-CoA <=> (S)-3-Hydroxy-3-methylglutaryl-CoA. (S)-3-Hydroxy-3-methylglutaryl-CoA <=> 3-Methylglutaconyl-CoA + H2O (R02085, EC 4.2.1.18). Catalysed by methylglutaconyl-CoA hydratase: XCV1899.
8. (S)-3-Hydroxy-3-methylglutaryl-CoA => Acetoacetate. (S)-3-Hydroxy-3-methylglutaryl-CoA <=> Acetyl-CoA + Acetoacetate (R01360, EC 4.1.3.4). Catalysed by hydroxymethylglutaryl-CoA lyase: mvaB (XCV1897).

[Further reactions]
L-Leucine <=> 4-Methyl-2-oxopentanoate. L-Leucine + H2O + NAD+ <=> 4-Methyl-2-oxopentanoate + Ammonia + NADH + H+ (R01088, EC 1.4.1.9). Catalysed by leucine dehydrogenase: ldh (XCV1403).
3-Methyl-2-oxobutanoic acid + Thiamin diphosphate => 2-Methyl-1-hydroxypropyl-ThPP. 3-Methyl-2-oxobutanoic acid + Thiamin diphosphate <=> 2-Methyl-1-hydroxypropyl-ThPP + CO2 (R07599, EC 1.2.4.4). Catalysed by 2-oxoisovalerate dehydrogenase E1 component subunit alpha: XCV0476; 2-oxoisovalerate dehydrogenase E1 component subunit beta: XCV0475.
2-Methyl-1-hydroxypropyl-ThPP + Enzyme N6-(lipoyl)lysine <=> [Dihydrolipoyllysine-residue (2-methylpropanoyl)transferase] S-(2-methylpropanoyl)dihydrolipoyllysine + Thiamin diphosphate (R07600, EC 1.2.4.4). Catalysed by 2-oxoisovalerate dehydrogenase E1 component subunit alpha: XCV0476; 2-oxoisovalerate dehydrogenase E1 component subunit beta: XCV0475.
(S)-3-Methyl-2-oxopentanoic acid + Thiamin diphosphate => 2-Methyl-1-hydroxybutyl-ThPP. (S)-3-Methyl-2-oxopentanoic acid + Thiamin diphosphate <=> 2-Methyl-1-hydroxybutyl-ThPP + CO2 (R07603, EC 1.2.4.4). Catalysed by 2-oxoisovalerate dehydrogenase E1 component subunit alpha: XCV0476; 2-oxoisovalerate dehydrogenase E1 component subunit beta: XCV0475.
Enzyme N6-(lipoyl)lysine + 2-Methyl-1-hydroxybutyl-ThPP => [Dihydrolipoyllysine-residue (2-methylpropanoyl)transferase] S-(2-methylbutanoyl)dihydrolipoyllysine + Thiamin diphosphate. 2-Methyl-1-hydroxybutyl-ThPP + Enzyme N6-(lipoyl)lysine <=> [Dihydrolipoyllysine-residue (2-methylpropanoyl)transferase] S-(2-methylbutanoyl)dihydrolipoyllysine + Thiamin diphosphate (R07604, EC 1.2.4.4). Catalysed by 2-oxoisovalerate dehydrogenase E1 component subunit alpha: XCV0476; 2-oxoisovalerate dehydrogenase E1 component subunit beta: XCV0475.
[Dihydrolipoyllysine-residue (2-methylpropanoyl)transferase] S-(2-methylbutanoyl)dihydrolipoyllysine => (S)-2-Methylbutanoyl-CoA + Enzyme N6-(dihydrolipoyl)lysine. (S)-2-Methylbutanoyl-CoA + Enzyme N6-(dihydrolipoyl)lysine <=> CoA + [Dihydrolipoyllysine-residue (2-methylpropanoyl)transferase] S-(2-methylbutanoyl)dihydrolipoyllysine (R03174, EC 2.3.1.168). Catalysed by 2-oxoisovalerate dehydrogenase E2 component (dihydrolipoyl transacylase): XCV0473.
2-Methylbut-2-enoyl-CoA => (2S,3S)-3-Hydroxy-2-methylbutanoyl-CoA. (2S,3S)-3-Hydroxy-2-methylbutanoyl-CoA <=> 2-Methylbut-2-enoyl-CoA + H2O (R04204, EC 4.2.1.17). Catalysed by 3-hydroxyacyl-CoA dehydrogenase / enoyl-CoA hydratase / 3-hydroxybutyryl-CoA epimerase: fadB (XCV1369).
(2S,3S)-3-Hydroxy-2-methylbutanoyl-CoA <=> 2-Methylacetoacetyl-CoA. (2S,3S)-3-Hydroxy-2-methylbutanoyl-CoA + NAD+ <=> 2-Methylacetoacetyl-CoA + NADH + H+ (R04203, EC 1.1.1.35). Catalysed by 3-hydroxyacyl-CoA dehydrogenase / enoyl-CoA hydratase / 3-hydroxybutyryl-CoA epimerase: fadB.
2-Methylacetoacetyl-CoA => Propanoyl-CoA + Acetyl-CoA. Propanoyl-CoA + Acetyl-CoA <=> CoA + 2-Methylacetoacetyl-CoA (R00927, EC 2.3.1.16). Catalysed by acetyl-CoA acyltransferase: fadA (XCV2063).
Acetyl-CoA <=> Acetoacetyl-CoA. 2 Acetyl-CoA <=> CoA + Acetoacetyl-CoA (R00238, EC 2.3.1.16, 2.3.1.9). Catalysed by acetyl-CoA C-acetyltransferase: thlA (XCV1401), XCV0198; acetyl-CoA acyltransferase: fadA.
[Dihydrolipoyllysine-residue (2-methylpropanoyl)transferase] S-(2-methylpropanoyl)dihydrolipoyllysine => 2-Methylpropanoyl-CoA + Enzyme N6-(dihydrolipoyl)lysine. 2-Methylpropanoyl-CoA + Enzyme N6-(dihydrolipoyl)lysine <=> CoA + [Dihydrolipoyllysine-residue (2-methylpropanoyl)transferase] S-(2-methylpropanoyl)dihydrolipoyllysine (R02662, EC 2.3.1.168). Catalysed by 2-oxoisovalerate dehydrogenase E2 component (dihydrolipoyl transacylase): XCV0473.
2-Methylprop-2-enoyl-CoA => (S)-3-Hydroxyisobutyryl-CoA. 2-Methylprop-2-enoyl-CoA + H2O <=> (S)-3-Hydroxyisobutyryl-CoA (R04224, EC 4.2.1.17). Catalysed by 3-hydroxyacyl-CoA dehydrogenase / enoyl-CoA hydratase / 3-hydroxybutyryl-CoA epimerase: fadB.
(S)-3-Hydroxyisobutyrate <=> (S)-Methylmalonate semialdehyde. (S)-3-Hydroxyisobutyrate + NAD+ <=> (S)-Methylmalonate semialdehyde + NADH + H+ (R05066, EC 1.1.1.31). Catalysed by 3-hydroxyisobutyrate dehydrogenase: XCV1367.
(S)-Methylmalonate semialdehyde => Methylmalonate. (S)-Methylmalonate semialdehyde + NAD+ + H2O <=> Methylmalonate + NADH + H+ (R03869, EC 1.2.1.3). Catalysed by aldehyde dehydrogenase (NAD+): XCV0917, XCV4345.
3-Methylcrotonyl-CoA <=> 3-Hydroxyisovaleryl-CoA. 3-Hydroxyisovaleryl-CoA <=> 3-Methylcrotonyl-CoA + H2O (R04137, EC 4.2.1.17). Catalysed by 3-hydroxyacyl-CoA dehydrogenase / enoyl-CoA hydratase / 3-hydroxybutyryl-CoA epimerase: fadB.
Acetoacetate <=> Acetoacetyl-CoA. Succinyl-CoA + Acetoacetate <=> Succinate + Acetoacetyl-CoA (R00410, EC 2.8.3.5). Catalysed by 3-oxoacid CoA-transferase subunit A: wxcI (XCV3702); 3-oxoacid CoA-transferase subunit B: wxcJ (XCV3701).
L-Valine <=> 3-Methyl-2-oxobutanoic acid. L-Valine + 2-Oxoglutarate <=> 3-Methyl-2-oxobutanoic acid + L-Glutamate (R01214, EC 2.6.1.42). Catalysed by branched-chain amino acid aminotransferase: ilvE.
L-Valine <=> 3-Methyl-2-oxobutanoic acid. L-Valine + H2O + NAD+ <=> 3-Methyl-2-oxobutanoic acid + Ammonia + NADH + H+ (R01434, EC 1.4.1.9). Catalysed by leucine dehydrogenase: ldh.
2-Methyl-3-oxopropanoate => Propanoyl-CoA. 2-Methyl-3-oxopropanoate + CoA + NAD+ <=> Propanoyl-CoA + CO2 + NADH + H+ (R00922, EC 1.2.1.27). Catalysed by malonate-semialdehyde dehydrogenase (acetylating) / methylmalonate-semialdehyde dehydrogenase: XCV1363.
L-Isoleucine <=> (S)-3-Methyl-2-oxopentanoic acid. L-Isoleucine + 2-Oxoglutarate <=> (S)-3-Methyl-2-oxopentanoic acid + L-Glutamate (R02199, EC 2.6.1.42). Catalysed by branched-chain amino acid aminotransferase: ilvE.
L-3-Aminoisobutanoate <=> (S)-Methylmalonate semialdehyde. L-Alanine + (S)-Methylmalonate semialdehyde <=> Pyruvate + L-3-Aminoisobutanoate (R04187, EC 2.6.1.18). Catalysed by beta-alanine--pyruvate transaminase: XCV2668.

[Compounds on the reference map, across all species]
Acetyl-CoA; Thiamin diphosphate; Succinyl-CoA; Propanoyl-CoA; L-Leucine; 3-Methyl-2-oxobutanoic acid; Acetoacetate; L-Valine; 4-Methyl-2-oxopentanoate; Acetoacetyl-CoA; 2-Methyl-3-oxopropanoate; (S)-3-Hydroxy-3-methylglutaryl-CoA; L-Isoleucine; 2-Methylpropanoyl-CoA; (S)-3-Methyl-2-oxopentanoic acid; (S)-Methylmalonyl-CoA; (R)-3-Amino-2-methylpropanoate; (R)-Methylmalonyl-CoA; Methylmalonate; 3-Methylbutanoyl-CoA; 3-Methylcrotonyl-CoA; 3-Methylglutaconyl-CoA; L-3-Aminoisobutanoate; 2-Methylacetoacetyl-CoA; 2-Methylbut-2-enoyl-CoA; 2-Methylprop-2-enoyl-CoA; (2S,3S)-3-Hydroxy-2-methylbutanoyl-CoA; Branched chain fatty acid; 3-Hydroxyisovaleryl-CoA; (S)-3-Hydroxyisobutyryl-CoA; (S)-3-Hydroxyisobutyrate; (S)-Methylmalonate semialdehyde; Enzyme N6-(lipoyl)lysine; Enzyme N6-(dihydrolipoyl)lysine; 3-Methyl-1-hydroxybutyl-ThPP; [Dihydrolipoyllysine-residue (2-methylpropanoyl)transferase] S-(3-methylbutanoyl)dihydrolipoyllysine; 2-Methyl-1-hydroxypropyl-ThPP; [Dihydrolipoyllysine-residue (2-methylpropanoyl)transferase] S-(2-methylpropanoyl)dihydrolipoyllysine; 2-Methyl-1-hydroxybutyl-ThPP; [Dihydrolipoyllysine-residue (2-methylpropanoyl)transferase] S-(2-methylbutanoyl)dihydrolipoyllysine; (S)-2-Methylbutanoyl-CoA; 3-Hydroxyisovalerate

This pathway is Valine, leucine and isoleucine degradation - Xanthomonas euvesicatoria pv. vesicatoria.
KEGG pathway xcv00280
Class: Metabolism > Amino acid metabolism

[Modules complete in this genome]
Leucine degradation, leucine => acetoacetate + acetyl-CoA (M00036)

[Related pathways]
Citrate cycle (TCA cycle); Pyrimidine metabolism; Valine, leucine and isoleucine biosynthesis; Propanoate metabolism; Terpenoid backbone biosynthesis
